One subsystem of GCF_000160535.1 (canc1993/cheshire-gapfilling), a genome-scale metabolic model of an organism or community that the file does not name: 7 reactions and 7 genes.
The model file names no subsystems; reactions are grouped by the subsystem or pathway that their identifiers have in BiGG, VMH, KEGG or MetaCyc, so a group may be only a fragment of its pathway.

- ATP + (R)-Glycerate => D-Glycerate 2-phosphate + ADP + H+ in the cytosol. Glycerate kinase (EC 2.7.1.31), no gene assigned.
- 3-Phospho-D-glycerate + NAD+ => 3-Phosphohydroxypyruvate + H+ + NADH in the cytosol. Phosphoglycerate dehydrogenase (EC 1.1.1.95), encoded by G_WP_007172741_1 or WP_007173996.1.
- 3-Phosphohydroxypyruvate + L-Glutamate => 2-Oxoglutarate + O-Phospho-L-serine in the cytosol. Phosphoserine transaminase (EC 2.6.1.52), encoded by WP_007172742.1.
- H2O + O-Phospho-L-serine => Phosphate + L-Serine in the cytosol. Phosphoserine phosphatase (L-serine) (EC 3.1.3.3), encoded by WP_007174357.1.
- L-Serine + 5,6,7,8-Tetrahydrofolate <=> Glycine + H2O + 5,10-Methylenetetrahydrofolate in the cytosol. Glycine hydroxymethyltransferase, reversible (EC 2.1.2.1), encoded by WP_007174166.1.
- Acetyl-CoA + Glycine <=> L-2-Amino-3-oxobutanoate + CoA in the cytosol. Glycine C-acetyltransferase (EC 2.3.1.37), encoded by WP_007175307.1.
- L-Serine => Ammonium + Pyruvate in the cytosol. L-serine deaminase (EC 4.3.1.19), encoded by WP_044123294.1.

Genes: WP_007174166.1, WP_007175307.1, G_WP_007172741_1, WP_007173996.1, WP_007172742.1, WP_007174357.1, WP_044123294.1

Subsystem: Glycine and Serine Metabolism